1896969.0 (lanl/friendlyNets): Transport
Organism: Alistipes sp. 56_sp_Nov_56_25
71 reactions and 53 genes.
The model file names no subsystems; reactions are grouped by the subsystem or pathway that their identifiers have in BiGG, VMH, KEGG or MetaCyc, so a group may be only a fragment of its pathway.

- H+ [extracellular space] + Adenosine [extracellular space] <=> Adenosine [cytosol] + H+ [cytosol]. ADNt2r, encoded by OKY88026.1.
- H2 [cytosol] + Ubiquinone-8 [cytosol] + 2 H+ [cytosol] => Ubiquinol-8 [cytosol] + 2 H+ [extracellular space]. hydrogenase (ubiquinone-8: 2 protons) (periplasm) (EC 1.18.99.1), encoded by OKY87444.1.
- Pb [cytosol] + H2O [cytosol] + ATP [cytosol] => Pb [extracellular space] + ADP [cytosol] + Phosphate [cytosol] + H+ [cytosol]. Lead (Pb+2) ABC transporter, encoded by OKY87185.1.
- Deoxyuridine [extracellular space] + H+ [extracellular space] <=> Deoxyuridine [cytosol] + H+ [cytosol]. deoxyuridine transport in via proton symport (periplasm), encoded by OKY88026.1.
- PPi [cytosol] + H+ [cytosol] => PPi [extracellular space] + H+ [extracellular space]. phosphate ABC transporter permease protein, encoded by OKY87191.1 or OKY86163.1.
- Cd2+ [cytosol] + H2O [cytosol] + ATP [cytosol] => Cd2+ [extracellular space] + ADP [cytosol] + Phosphate [cytosol] + H+ [cytosol]. Cadmium-translocating P-type ATPase (EC 3.6.3.3, 3.6.3.46, 3.A.3.-.-), encoded by OKY87185.1.
- H+ [extracellular space] + K+ [extracellular space] + Cd2+ [cytosol] <=> H+ [cytosol] + K+ [cytosol] + Cd2+ [extracellular space]. cadminum transport out via antiport, encoded by OKY83603.1.
- Cbl [extracellular space] + H2O [cytosol] + ATP [cytosol] => Cbl [cytosol] + ADP [cytosol] + Phosphate [cytosol] + H+ [cytosol]. Cob(1)alamin transport via ABC system (periplasm) (EC 3.6.3.33), encoded by OKY83473.1 or OKY86483.1 or OKY86482.1 or OKY86480.1.
- Inosine [extracellular space] + H+ [extracellular space] <=> H+ [cytosol] + Inosine [cytosol]. INSt2r, encoded by OKY88026.1.
- Cytidine [extracellular space] + H+ [extracellular space] <=> H+ [cytosol] + Cytidine [cytosol]. Transport of cytidine, extracellular, encoded by OKY88026.1.
- Ca2+ [cytosol] + H+ [extracellular space] <=> Ca2+ [extracellular space] + H+ [cytosol]. calcium transport in/out via proton antiporter (EC 2.A.19.-.-), encoded by OKY85837.1.
- Glycerol-3-phosphate [extracellular space] + H+ [extracellular space] <=> H+ [cytosol] + Glycerol-3-phosphate [cytosol]. glycerol-3-phosphate transport in via proton symport, encoded by OKY88126.1 or OKY87255.1.
- Thymidine [extracellular space] + H+ [extracellular space] <=> Thymidine [cytosol] + H+ [cytosol]. Transport of thymidine, extracellular, encoded by OKY88026.1.
- chromate [cytosol] + H+ [extracellular space] <=> chromate [extracellular space] + H+ [cytosol]. chromate transport out via proton antiport (EC 2.A.51.-.-), encoded by OKY88084.1 or OKY88004.1.
- K+ [extracellular space] + H+ [extracellular space] <=> K+ [cytosol] + H+ [cytosol]. potassium irreversible transport via proton symporter (EC 2.A.37.-.-), encoded by OKY83132.1 or OKY85596.1.
- Phosphate [extracellular space] + H2O [cytosol] + ATP [cytosol] => ADP [cytosol] + 2 Phosphate [cytosol] + H+ [cytosol]. phosphate-transporting ATPase (EC 3.6.3.27, 3.A.1.7.-, 7.3.2.1), encoded by OKY83038.1 or OKY83675.1 or OKY83395.1.
- 0.5 O2 [cytosol] + 2.5 H+ [cytosol] + Ubiquinol-8 [cytosol] => H2O [cytosol] + 2.5 H+ [extracellular space] + Ubiquinone-8 [cytosol]. cytochrome oxidase bo3 (ubiquinol-8: 2.5 protons), encoded by (OKY87443.1 and OKY87444.1) or OKY87472.1.
- Deoxyadenosine [extracellular space] + H+ [extracellular space] <=> Deoxyadenosine [cytosol] + H+ [cytosol]. Transport of deoxyadenosine, extracellular, encoded by OKY88026.1.
- Uridine [extracellular space] + H+ [extracellular space] <=> H+ [cytosol] + Uridine [cytosol]. Uridine permease, encoded by OKY88026.1.
- Deoxycytidine [extracellular space] + H+ [extracellular space] <=> H+ [cytosol] + Deoxycytidine [cytosol]. Transport of deoxycytidine, extracellular, encoded by OKY88026.1.
- Xylose [extracellular space] + H+ [extracellular space] <=> Xylose [cytosol] + H+ [cytosol]. D-xylose transport in via proton symport, encoded by OKY86060.1.
- Deoxyguanosine [extracellular space] + H+ [extracellular space] <=> H+ [cytosol] + Deoxyguanosine [cytosol]. deoxyguanosine transport in via proton symport (periplasm), encoded by OKY88026.1.
- Glucuronate [extracellular space] + H+ [extracellular space] <=> Glucuronate [cytosol] + H+ [cytosol]. D-glucuronate transport via proton symport, reversible (EC 2.A.1.14.-), encoded by OKY83496.1.
- NADH [cytosol] + 4.5 H+ [cytosol] + Ubiquinone-8 [cytosol] <=> NAD [cytosol] + 3.5 H+ [extracellular space] + Ubiquinol-8 [cytosol]. NADH dehydrogenase (ubiquinone-8 & 3.5 protons) (EC 1.6.5.3), encoded by OKY86822.1 and OKY86828.1 and OKY86820.1 and OKY86823.1 and OKY86822.1 and OKY86821.1 and OKY86825.1 and OKY86826.1 and OKY86829.1 and OKY86824.1 and OKY86827.1.
- Deoxyinosine [extracellular space] + H+ [extracellular space] <=> Deoxyinosine [cytosol] + H+ [cytosol]. deoxyinosine transport in via proton symport (periplasm), encoded by OKY88026.1.
- D-Galacturonate [extracellular space] + H+ [extracellular space] <=> H+ [cytosol] + D-Galacturonate [cytosol]. D-galacturonate transport via proton symport, reversible (EC 2.A.1.14.-), encoded by OKY83496.1.
- H2O [cytosol] + ATP [cytosol] + K+ [extracellular space] => ADP [cytosol] + Phosphate [cytosol] + H+ [cytosol] + K+ [cytosol]. K(+)-importing ATPase (EC 3.6.3.10, 3.6.3.12, 7.2.2.d), encoded by OKY83106.1 or OKY83105.1 or OKY83104.1.
- Fe2+ [cytosol] <=> Fe2+ [extracellular space]. iron (II) transport via diffusion (extracellular to periplasm), encoded by OKY83991.1.
- Phosphate [cytosol] + H+ [cytosol] => Phosphate [extracellular space] + H+ [extracellular space]. Inorganic phosphate transporter (EC 2.A.20.-.-), encoded by OKY87191.1 or OKY86163.1.
- Na+ [extracellular space] + H+ [cytosol] <=> Na+ [cytosol] + H+ [extracellular space]. Proton sodium antiport, encoded by OKY87904.1 or OKY86300.1 or OKY87446.1 or OKY87731.1 or OKY86300.1 or OKY87446.1 or OKY87731.1 or OKY87549.1 or OKY85837.1.
- Co2+ [cytosol] <=> Co2+ [extracellular space]. cobalt (Co+2) transport via diffusion (extracellular to periplasm), encoded by OKY83652.1.
- Guanosine [extracellular space] + H+ [extracellular space] <=> H+ [cytosol] + Guanosine [cytosol]. Guanosine ion-coupled transport, encoded by OKY88026.1.
- Nitrate [cytosol] + 2 H+ [cytosol] + Ubiquinol-8 [cytosol] => Nitrite [cytosol] + H2O [cytosol] + 2 H+ [extracellular space] + Ubiquinone-8 [cytosol]. Nitrate reductase (Ubiquinol-8) (periplasm) (EC 1.7.99.4), encoded by OKY83113.1.
- Cytochrome-C-red [cytosol] + 3 H+ [extracellular space] + Nitrate [cytosol] <=> Cytochrome-C-ox [cytosol] + H2O [cytosol] + Nitrite [cytosol]. Nitrate reductase cytochrome-c type (2 protons translocated), encoded by OKY83113.1.
- Cl- [cytosol] <=> Cl- [extracellular space]. chloride (Cl-1) transport via diffusion (extracellular to periplasm), encoded by OKY88240.1 or OKY88240.1.
- Hg2+ [cytosol] + H2O [cytosol] + ATP [cytosol] => Hg2+ [extracellular space] + ADP [cytosol] + Phosphate [cytosol] + H+ [cytosol]. Mercury (Hg+2) ABC transporter (periplasm), encoded by OKY87185.1.
- 0.5 O2 [cytosol] + 2 H+ [cytosol] + Menaquinol 8 [cytosol] => H2O [cytosol] + 2 H+ [extracellular space] + Menaquinone 8 [cytosol]. cytochrome oxidase bd (menaquinol-8: 2 protons) (periplasm), encoded by OKY87444.1 or OKY87472.1 or OKY87443.1.
- Vitamin B12 [extracellular space] + H2O [cytosol] + ATP [cytosol] => Vitamin B12 [cytosol] + ADP [cytosol] + Phosphate [cytosol] + H+ [cytosol]. Vitamin ABC transport, encoded by OKY86483.1 or OKY86482.1 or OKY86480.1.
- K+ [extracellular space] <=> K+ [cytosol]. Potassium uptake (EC 1.A.1.-.-), encoded by OKY87852.1.
- Adenine [extracellular space] + H+ [extracellular space] <=> H+ [cytosol] + Adenine [cytosol]. adenine transport in via proton symport, encoded by OKY88026.1.
- Calomide [extracellular space] + H2O [cytosol] + ATP [cytosol] => ADP [cytosol] + Phosphate [cytosol] + H+ [cytosol] + Calomide [cytosol]. Adenosylcobalamin transport via ABC system (periplasm) (EC 3.6.3.33), encoded by OKY86482.1 or OKY86480.1 or OKY86483.1.
- H2O [cytosol] => H2O [extracellular space]. H2Ot5, no gene assigned.
- fe3 [extracellular space] + H2O [cytosol] + ATP [cytosol] => ADP [cytosol] + Phosphate [cytosol] + H+ [cytosol] + fe3 [cytosol]. ATP phosphohydrolase (ferric-ion-transporting) (EC 3.6.3.30, 7.2.2.e), no gene assigned.
- O2 [extracellular space] <=> O2 [cytosol]. O2 transport via diffusion, no gene assigned.
- CO2 [extracellular space] <=> CO2 [cytosol]. CO2 transporter via diffusion, no gene assigned.
- H+ [extracellular space] + Glycogen [extracellular space] => Glycogen [cytosol] + H+ [cytosol]. Glycogen transport via proton symport, no gene assigned.
- H+ [extracellular space] + Thiamine phosphate [extracellular space] => H+ [cytosol] + Thiamine phosphate [cytosol]. Trimetaphosphate transport in via proton symport, no gene assigned.
- 7-8-Diaminononanoate [cytosol] + H+ [cytosol] => H+ [extracellular space] + 7-8-Diaminononanoate [extracellular space]. Transport of 7,8-diaminononanoate, extracellular, no gene assigned.
- H+ [extracellular space] + Tetrathionate [extracellular space] => Tetrathionate [cytosol] + H+ [cytosol]. Tetrathionate transport in via proton symport, no gene assigned.
- S-Adenosyl-L-methionine [extracellular space] + H+ [extracellular space] => S-Adenosyl-L-methionine [cytosol] + H+ [cytosol]. S-adenosylmethionine permease SAM3, no gene assigned.
- 2 H+ [extracellular space] + Dephospho-CoA [extracellular space] => 2 H+ [cytosol] + Dephospho-CoA [cytosol]. Dephospho-CoA transporter, no gene assigned.
- H2O [cytosol] + ATP [cytosol] + Heme [extracellular space] => ADP [cytosol] + Phosphate [cytosol] + Heme [cytosol] + H+ [cytosol]. Heme transport via ABC system, no gene assigned.
- L-Tryptophan [extracellular space] + H+ [extracellular space] => L-Tryptophan [cytosol] + H+ [cytosol]. L-tryptophan transport in via proton symport (EC 2.A.3.1.-), no gene assigned.
- H+ [extracellular space] + Myristic acid [extracellular space] => H+ [cytosol] + Myristic acid [cytosol]. Tetradecanoate transport via proton symport, no gene assigned.
- Mn2+ [extracellular space] + H+ [extracellular space] => Mn2+ [cytosol] + H+ [cytosol]. manganese transport in via proton symport (EC 2.A.55.-.-), no gene assigned.
- H+ [extracellular space] + 8-Amino-7-oxononanoate [extracellular space] => H+ [cytosol] + 8-Amino-7-oxononanoate [cytosol]. Transport of 8-amino-7-oxononanoate, extracellular, no gene assigned.
- H+ [extracellular space] + Folate [extracellular space] => H+ [cytosol] + Folate [cytosol]. folate transport via proton simport, no gene assigned.
- 1,2-Diacyl-sn-glycerol dioctadecanoyl [extracellular space] => 1,2-Diacyl-sn-glycerol dioctadecanoyl [cytosol]. 1,2 diacylglycerol transport via flipping (periplasm to cytoplasm, n-C18:0), no gene assigned.
- H2O [cytosol] + ATP [cytosol] + L-Cystine [extracellular space] => ADP [cytosol] + Phosphate [cytosol] + H+ [cytosol] + L-Cystine [cytosol]. L-cystine transport via ABC system (EC 3.A.1.3.-), no gene assigned.
- H2O [cytosol] + ATP [cytosol] + GSH [extracellular space] => ADP [cytosol] + Phosphate [cytosol] + GSH [cytosol] + H+ [cytosol]. Reduced glutathione via ABC system (periplasm) (EC 7.4.2.i), no gene assigned.
- H2O [cytosol] + ATP [cytosol] + Chitobiose [extracellular space] => ADP [cytosol] + Phosphate [cytosol] + H+ [cytosol] + Chitobiose [cytosol]. ATP phosphohydrolase (disaccharide-importing) (EC 3.6.3.18), no gene assigned.
- H+ [cytosol] + fe3 [extracellular space] => H+ [extracellular space] + fe3 [cytosol]. TRANS-RXNBWI-115525, no gene assigned.
- Cu2+ [extracellular space] + H2O [cytosol] + ATP [cytosol] => Cu2+ [cytosol] + ADP [cytosol] + Phosphate [cytosol] + H+ [cytosol]. Copper transport via ABC system, encoded by OKY87185.1.
- H2O [cytosol] + ATP [cytosol] + Cu2+ [cytosol] => ADP [cytosol] + Phosphate [cytosol] + Cu2+ [extracellular space] + H+ [cytosol]. Copper-transporting ATPase (EC 3.6.3.-, 3.6.3.4, 3.A.3.-.-), encoded by OKY87185.1.
- Zn2+ [extracellular space] + H2O [cytosol] + ATP [cytosol] => Zn2+ [cytosol] + ADP [cytosol] + Phosphate [cytosol] + H+ [cytosol]. zinc transport via ABC system (EC 3.A.1.15.-, 7.2.2.s), encoded by OKY83164.1 or OKY87861.1 or OKY85463.1 or OKY85464.1.
- Zn2+ [cytosol] + H+ [extracellular space] + K+ [extracellular space] <=> Zn2+ [extracellular space] + H+ [cytosol] + K+ [cytosol]. ZN2t4, encoded by OKY83603.1.
- Formate [extracellular space] + H+ [extracellular space] <=> Formate [cytosol] + H+ [cytosol]. formate transport in via proton symport, encoded by OKY87863.1.
- Oxalate [extracellular space] + Formate [cytosol] <=> Formate [extracellular space] + Oxalate [cytosol]. TRANS-RXN-213.ce, encoded by OKY87807.1.
- Mg [cytosol] <=> Mg [extracellular space]. magnesium transport in/out via permease (no H+) (EC 1.A.35.-.-), encoded by OKY83652.1.
- H2O [cytosol] + ATP [cytosol] + Mg [extracellular space] => ADP [cytosol] + Phosphate [cytosol] + H+ [cytosol] + Mg [cytosol]. Mg2+-importing ATPase (EC 3.6.3.2, 7.2.2.m), no gene assigned.
- 2 H+ [cytosol] + Mg [extracellular space] => 2 H+ [extracellular space] + Mg [cytosol]. magnesium (Mg+2) transport in/out via proton antiport (periplasm), no gene assigned.

Genes: OKY88026.1, OKY87444.1, OKY87185.1, OKY87191.1, OKY86163.1, OKY83473.1, OKY86483.1, OKY86482.1, OKY86480.1, OKY85837.1, OKY88126.1, OKY87255.1, OKY88084.1, OKY88004.1, OKY83132.1, OKY85596.1, OKY83038.1, OKY83675.1, OKY83395.1, OKY87443.1, OKY87472.1, OKY83164.1, OKY87861.1, OKY85463.1, OKY85464.1, OKY86060.1, OKY83496.1, OKY86822.1, OKY86828.1, OKY86820.1, OKY86823.1, OKY86821.1, OKY86825.1, OKY86826.1, OKY86829.1, OKY86824.1, OKY86827.1, OKY83106.1, OKY83105.1, OKY83104.1, OKY83991.1, OKY83603.1, OKY87863.1, OKY87904.1, OKY86300.1, OKY87446.1, OKY87731.1, OKY87549.1, OKY83652.1, OKY83113.1, OKY88240.1, OKY87852.1, OKY87807.1